Model Exported from COBRA Toolbox (hongzhonglu/yeast_GEM_multi_omics_analysis): Folate biosynthesis
Organism: Saccharomyces cerevisiae S288C
13 reactions and 8 genes.

- chorismate + L-glutamine → 4-amino-4-deoxychorismate + L-glutamate in the cytoplasm. 4-amino-4-deoxychorismate synthase, encoded by ABZ1 [YNR033W].
- 4-amino-4-deoxychorismate → 4-aminobenzoate + H+ + pyruvate in the cytoplasm. 4-aminobenzoate synthase, encoded by ABZ2 [YMR289W].
- 7,8-dihydropteroate + ATP + L-glutamate → ADP + dihydrofolic acid + H+ + phosphate in the cytoplasm. dihydrofolate synthase, encoded by FOL3 [YMR113W]. MetaNetX ID curated (PR #220)
- dihydrofolic acid + H+ + NADPH → NADP(+) + THF in the cytoplasm. dihydrofolate reductase, encoded by DFR1 [YOR236W].
- dihydrofolic acid + H+ + NADPH → NADP(+) + THF in the cytoplasm. dihydrofolate reductase, encoded by DFR1 [YOR236W].
- 7,8-dihydroneopterin → 2-amino-6-(hydroxymethyl)-7,8-dihydropteridin-4-ol + glycolaldehyde in the cytoplasm. dihydroneopterin aldolase, encoded by FOL1 [YNL256W].
- 2-amino-6-(hydroxymethyl)-7,8-dihydropteridin-4-ol + ATP → (2-amino-4-hydroxy-7,8-dihydropteridin-6-yl)methyl trihydrogen diphosphate + AMP + H+ in the cytoplasm. 2-amino-4-hydroxy-6-hydroxymethyldihydropteridine diphosphokinase, encoded by FOL1 [YNL256W].
- (2-amino-4-hydroxy-7,8-dihydropteridin-6-yl)methyl trihydrogen diphosphate + 4-aminobenzoate → 7,8-dihydropteroate + diphosphate in the cytoplasm. dihydropteroate synthase, encoded by FOL1 [YNL256W]. MetaNetX ID curated (PR #220)
- 2-amino-6-(hydroxymethyl)-7,8-dihydropteridin-4-ol + 4-aminobenzoate → 7,8-dihydropteroate + H2O in the cytoplasm. dihydropteroate synthase, encoded by FOL1 [YNL256W]. MetaNetX ID curated (PR #220)
- GTP + H2O → 7,8-dihydroneopterin 3'-triphosphate + formate + H+ in the cytoplasm. GTP cyclohydrolase I, encoded by FOL2 [YGR267C].
- 7,8-dihydroneopterin 3'-triphosphate + 3 H2O → 7,8-dihydroneopterin + 2 H+ + 3 phosphate in the cytoplasm. alkaline phosphatase (dihydroneopterin), encoded by PHO8 [YDR481C]. MetaNetX ID curated (PR #220)
- 7,8-dihydroneopterin 3'-triphosphate + H2O → 7,8-dihydroneopterin 3'-phosphate + diphosphate + H+ in the cytoplasm. dihydroneopterin triphosphate pyrophosphatase, no gene assigned.
- 7,8-dihydroneopterin 3'-phosphate + H2O → 7,8-dihydroneopterin + phosphate in the cytoplasm. dihydroneopterin monophosphate dephosphorylase, encoded by GET3 [YDL100C]. MetaNetX ID curated (PR #220)